Cardiolipin Biosynthesis CL(12:0/i-21:0/24:0/a-25:0) (SMP0269260)

Organism: Mus musculus
Category: Metabolite Pathway / Metabolic

Description:
Cardiolipin (CL) is an important component of the inner mitochondrial membrane where it constitutes about 20% of the total lipid composition. It is essential for the optimal function of numerous enzymes that are involved in mitochondrial energy metabolism (Wikipedia). Cardiolipin biosynthesis occurs mainly in the mitochondria, but there also exists an alternative synthesis route for CDP-diacylglycerol that takes place in the endoplasmic reticulum. This second route may supplement this pathway. All membrane-localized enzymes are coloured dark green in the image. First, dihydroxyacetone phosphate (or glycerone phosphate) from glycolysis is used by the cytosolic enzyme glycerol-3-phosphate dehydrogenase [NAD(+)] to synthesize sn-glycerol 3-phosphate. Second, the mitochondrial outer membrane enzyme glycerol-3-phosphate acyltransferase esterifies an acyl-group to the sn-1 position of sn-glycerol 3-phosphate to form 1-acyl-sn-glycerol 3-phosphate (lysophosphatidic acid or LPA). Third, the enzyme 1-acyl-sn-glycerol-3-phosphate acyltransferase converts LPA into phosphatidic acid (PA or 1,2-diacyl-sn-glycerol 3-phosphate) by esterifying an acyl-group to the sn-2 position of the glycerol backbone. PA is then transferred to the inner mitochondrial membrane to continue cardiolipin synthesis. Fourth, magnesium-dependent phosphatidate cytidylyltransferase catalyzes the conversion of PA into CDP-diacylglycerol. Fifth, CDP-diacylglycerol--glycerol-3-phosphate 3-phosphatidyltransferase synthesizes phosphatidylglycerophosphate (PGP). Sixth, phosphatidylglycerophosphatase and protein-tyrosine phosphatase dephosphorylates PGP to form phosphatidylglycerol (PG). Last, cardiolipin synthase catalyzes the synthesis of cardiolipin by transferring a phosphatidyl group from a second CDP-diacylglycerol to PG. It requires a divalent metal cation cofactor.

Reactions among these elements:
1. Dihydroxyacetone phosphate + NADH => Glycerol 3-phosphate + NAD; catalyst: Glycerol-3-phosphate dehydrogenase [NAD(+)], cytoplasmic (Gpd1)
2. Lauroyl-CoA + Glycerol 3-phosphate => Coenzyme A + LysoPA(12:0/0:0); catalyst: Glycerol-3-phosphate acyltransferase (Gpam), glycerol-3-phosphate acyltransferase

Proteins:
Glycerol-3-phosphate dehydrogenase [NAD(+)], cytoplasmic (Gpd1, P13707); Glycerol-3-phosphate dehydrogenase [NAD(+)], cytoplasmic (Gpd1, Q5DTS5); 1-Acyl-sn-glycerol-3-phosphate acyltransferase epsilon (Agpat5, Q9D1E8); 1-acyl-sn-glycerol-3-phosphate acyltransferase epsilon (Agpat5, Q8CGN6); Phosphatidate cytidylyltransferase 2 (Cds2, Q99L43); Phosphatidate cytidylyltransferase 2 (Cds2, Q6NSU1); CDP-diacylglycerol--glycerol-3-phosphate 3-phosphatidyltransferase, mitochondrial (Pgs1, Q8BHF7); CDP-diacylglycerol--glycerol-3-phosphate 3-phosphatidyltransferase, mitochondrial (Pgs1, Q8R4R7); Phosphatidylglycerophosphatase and protein-tyrosine phosphatase 1 (Ptpmt1, Q66GT5); Phosphatidylglycerophosphatase and protein-tyrosine phosphatase 1 (Ptpmt1, Q9D622); Glycerol-3-phosphate acyltransferase

Genes in the diagram:
Gpam

Metabolites:
Coenzyme A; Cytidine monophosphate; Cytidine triphosphate; Dihydroxyacetone phosphate; Glycerol 3-phosphate; Hydrogen Ion; Isoheneicosanoyl-CoA; Lauroyl-CoA; LysoPA(12:0/0:0); NAD; NADH; PG(16:0/16:0); Phosphate; Pyrophosphate; Water

References:
PMID 3027100, PMID 3755721, PMID 3015943, PMID 1721057, PMID 16682971, PMID 16141072